One subsystem of AGORA2 Staphylococcus aureus M0877, a genome-scale metabolic model of Staphylococcus aureus M0877, version 2.01: 33 reactions and 26 genes.

1. (S)-2-methylbutanoyl-CoA:enzyme N6-(dihydrolipoyl)lysine S-(2-methylbutanoyl)transferase, EC 2.3.1.168
   2-methylbutanoyl-CoA(4-) + dihydrolipoamide <=> S-(2-Methylbutanoyl)-dihydrolipoamide + CoA  (cytosol)
   Genes: B466_RS12280

2. 3-methylbutanoyl-CoA:enzyme N6-(dihydrolipoyl)lysine, EC 2.3.1.168
   dihydrolipoamide + Isovaleryl-CoA <=> S-(2-Methylbutanoyl)-dihydrolipoamide + CoA  (cytosol)
   Genes: B466_RS12280

3. LPAMMBT2, EC 1.2.4.4
   2-Methyl-1-hydroxybutyl-TPP + lipoamide <=> S-(2-Methylbutanoyl)-dihydrolipoamide + Thiamine diphosphate  (cytosol)
   Genes: B466_RS12275 and B466_RS12270

4. Branched-chain alpha-keto acid dehydrogenase, E1 component, beta subunit (EC 1.2.4.4)
   3-methyl-2-oxobutanoate + H+ + Thiamine diphosphate => 2-Methyl-1-hydroxypropyl-TPP + CO2  (cytosol)
   Genes: B466_RS12275 and B466_RS12270

5. LPAMMPT, EC 1.2.4.4
   2-Methyl-1-hydroxypropyl-TPP + lipoamide <=> S-(2-Methylpropanoyl)-dihydrolipoamide + Thiamine diphosphate  (cytosol)
   Genes: B466_RS12275 and B466_RS12270

6. 2-methylpropanoyl-coa[c]:enzyme N6-(dihydrolipoyl)lysine, EC 2.3.1.168
   dihydrolipoamide + isobutyryl-CoA(4-) <=> S-(2-Methylpropanoyl)-dihydrolipoamide + CoA  (cytosol)
   Genes: B466_RS12280

7. 3 methyl 2 oxopentanoate decarboxylase, EC 1.2.4.4
   3-methyl-2-oxopentanoate + H+ + Thiamine diphosphate => 2-Methyl-1-hydroxybutyl-TPP + CO2  (cytosol)
   Genes: B466_RS12270 and B466_RS12275

8. 4-methyl-2-oxopentanoate decarboxylase, EC 1.2.4.4
   4-methyl-2-oxopentanoate + H+ + Thiamine diphosphate => 3-Methyl-1-hydroxybutyl-TPP + CO2  (cytosol)
   Genes: B466_RS12275 and B466_RS12270

9. LPAMMBT, EC 1.2.4.4
   3-Methyl-1-hydroxybutyl-TPP + lipoamide <=> S-(3-Methylbutanoyl)-dihydrolipoamide + Thiamine diphosphate  (cytosol)
   Genes: B466_RS12275 and B466_RS12270

10. (S)-2-Aceto-2-hydroxybutanoate pyruvate-lyase (carboxylating), EC 2.2.1.6
   2-Oxobutanoate + Hydroxy ethyl Thiamin diphosphate <=> (S)-2-Aceto-2-hydroxybutanoate + Thiamine diphosphate  (cytosol)
   Genes: 1213730.3.1141_7.peg or 1213730.3.1142_6.peg

11. (S)-2-Aceto-2-hydroxybutanoate isomerase, EC 1.1.1.86, 5.4.99.3
   (S)-2-Aceto-2-hydroxybutanoate <=> (R)-3-Hydroxy-3-methyl-2-oxopentanoate  (cytosol)
   Genes: B466_RS09680

12. (R)-2,3-Dihydroxy-3-methylpentanoate:NADP+ oxidoreductase, EC 1.1.1.86
   (R)-2,3-Dihydroxy-3-methylpentanoate + NADP+ <=> (R)-3-Hydroxy-3-methyl-2-oxopentanoate + H+ + NADPH  (cytosol)
   Genes: B466_RS09680

13. ketol-acid reductoisomerase (2-Acetolactate), EC 1.1.1.86
   (S)-2-Aceto-2-hydroxybutanoate + H+ + NADPH <=> (R)-2,3-Dihydroxy-3-methylpentanoate + NADP+  (cytosol)
   Genes: 1213730.3.1140.peg

14. Dihydroxy-acid dehydratase (2,3-dihydroxy-3-methylpentanoate), EC 4.2.1.9
   (R)-2,3-Dihydroxy-3-methylpentanoate => 3-methyl-2-oxopentanoate + H2O  (cytosol)
   Genes: 1213730.3.1143.peg

15. Isoleucine Transaminase, EC 2.6.1.42
   2-Oxoglutarate + L-isoleucine <=> 3-methyl-2-oxopentanoate + L-glutamate  (cytosol)
   Genes: 1213730.3.2578_18.peg

16. Leucine Transaminase, EC 2.6.1.42, 2.6.1.6, 2.6.1.67
   2-Oxoglutarate + L-leucine <=> 4-methyl-2-oxopentanoate + L-glutamate  (cytosol)
   Genes: 1213730.3.2578_18.peg

17. Valine Transaminase, EC 2.6.1.42, 2.6.1.6
   2-Oxoglutarate + L-valine <=> 3-methyl-2-oxobutanoate + L-glutamate  (cytosol)
   Genes: 1213730.3.2578_18.peg

18. 3-methyl-2-oxobutanoate synthase, EC 2.3.3.13, 4.1.3.12
   3-Carboxy-3-hydroxy-4-methylpentanoate + CoA + H+ <=> 3-methyl-2-oxobutanoate + Acetyl-CoA + H2O  (cytosol)
   Genes: 1213730.3.1139.peg

19. pyruvatethiamin diphosphate acetaldehydetransferase, EC 2.2.1.6
   H+ + Pyruvate + Thiamine diphosphate => CO2 + Hydroxy ethyl Thiamin diphosphate  (cytosol)
   Genes: B466_RS05685 or (B466_RS09690 and B466_RS09685) or B466_RS08885 or (B466_RS14705 and B466_RS14700)

20. 2-Acetolactate pyruvate-lyase (carboxylating), EC 2.2.1.6
   (S)-2-Acetolactate + Thiamine diphosphate <=> Hydroxy ethyl Thiamin diphosphate + Pyruvate  (cytosol)
   Genes: 1213730.3.1141_7.peg or 1213730.3.1142_6.peg

21. Lipoamide synthase, EC 1.2.4.1
   S-Acetyldihydrolipoamide + Thiamine diphosphate => Hydroxy ethyl Thiamin diphosphate + lipoamide  (cytosol)
   Genes: B466_RS14705 and B466_RS14700

22. (S)-2-methylbutanoyl-CoA:oxygen 2,3-oxidoreductase, EC 1.3.8.1
   2 2-methylbutanoyl-CoA(4-) + O2 => 2 2-methylcrotonoyl-CoA(4-) + 2 H2O  (cytosol)
   Genes: B466_RS08525 or B466_RS05740

23. dihydroxy-acid dehydratase (2,3-dihydroxy-3-methylbutanoate), EC 4.2.1.9
   (R)-2,3-Dihydroxy-3-methylbutanoate => 3-methyl-2-oxobutanoate + H2O  (cytosol)
   Genes: 1213730.3.1143.peg

24. 3 hydroxyisobutyrate dehydrogenase, EC 1.1.1.31
   3-hydroxy-2-methylpropanoate + NAD+ => 2-methyl-3-oxopropanoate + H+ + NADH  (cytosol)
   Genes: B466_RS05505 or B466_RS08225

25. (2R,3S)-3-methylmalate:NAD+ oxidoreductase
   D-erythro-3-Methylmalate + NAD+ => 2-Oxobutanoate + CO2 + NADH  (cytosol)
   Genes: 1213730.3.1138.peg

26. 3-isopropylmalate dehydrogenase (EC 1.1.1.85)
   3-Carboxy-2-hydroxy-4-methylpentanoate + NAD+ <=> 3-Carboxy-4-methyl-2-oxopentanoate + H+ + NADH  (cytosol)
   Genes: 1213730.3.1138.peg

27. 2-Oxo-4-methyl-3-carboxypentanoate decarboxylation, EC 1.1.1.85
   3-Carboxy-4-methyl-2-oxopentanoate + H+ => 4-methyl-2-oxopentanoate + CO2  (cytosol)

28. 3-isopropylmalate dehydratase, EC 4.2.1.33
   3-Carboxy-2-hydroxy-4-methylpentanoate <=> 2-Isopropylmaleate + H2O  (cytosol)
   Genes: 1213730.3.1136_16.peg or 1213730.3.1137_15.peg

29. 2-isopropylmalate hydratase, EC 4.2.1.33
   2-Isopropylmaleate + H2O <=> 3-Carboxy-3-hydroxy-4-methylpentanoate  (cytosol)
   Genes: 1213730.3.1136_16.peg or 1213730.3.1137_15.peg

30. ketol-acid reductoisomerase (2,3-dihydroxy-3-methylbutanoate), EC 1.1.1.86
   (R)-2,3-Dihydroxy-3-methylbutanoate + NADP+ <=> (S)-2-Acetolactate + H+ + NADPH  (cytosol)
   Genes: 1213730.3.1140.peg

31. (S)-2-Acetolactate isomerase, EC 5.4.99.3, 1.1.1.86
   (S)-2-Acetolactate <=> 2-Oxo-3-hydroxyisovalerate  (cytosol)
   Genes: 1213730.3.1140.peg

32. ketol-acid reductoisomerase (2,3-dihydroxy-3-methylbutanoate), EC 1.1.1.86
   (R)-2,3-Dihydroxy-3-methylbutanoate + NADP+ <=> 2-Oxo-3-hydroxyisovalerate + H+ + NADPH  (cytosol)
   Genes: 1213730.3.1140.peg

33. 2-Methylacetyl-CoA thiolase, EC 2.3.1.16
   2-methylacetoacetyl-CoA(4-) + CoA => Acetyl-CoA + Propanoyl-CoA  (cytosol)
   Genes: B466_RS04880 or B466_RS05510 or B466_RS16760

Genes: B466_RS09680, B466_RS12280, B466_RS12275, B466_RS12270, 1213730.3.1139.peg, 1213730.3.1141_7.peg, 1213730.3.1142_6.peg, B466_RS05685, B466_RS09690, B466_RS09685, B466_RS08885, B466_RS14705, B466_RS14700, B466_RS08525, B466_RS05740, 1213730.3.1140.peg, 1213730.3.1143.peg, B466_RS05505, B466_RS08225, 1213730.3.2578_18.peg, 1213730.3.1138.peg, 1213730.3.1136_16.peg, 1213730.3.1137_15.peg, B466_RS04880, B466_RS05510, B466_RS16760

Subsystem: Valine, leucine, and isoleucine metabolism